Organism: Mus musculus
Category: Metabolic
Propagated by homology from PW036050

## Steps
1. NADH + Dihydroxyacetone phosphate + Hydrogen Ion => NAD + Glycerol 3-phosphate; catalyst: Glycerol-3-phosphate dehydrogenase [NAD(+)], cytoplasmic (Gpd1)
2. Dihomo-gamma-Linolenoyl-CoA + Glycerol 3-phosphate => Coenzyme A + LPA(20:3(8Z,11Z,14Z)/0:0); catalyst: Glycerol-3-phosphate acyltransferase 1, mitochondrial (Gpam)
3. Transport: LPA(20:3(8Z,11Z,14Z)/0:0) [Mitochondrial Outer Membrane] => LPA(20:3(8Z,11Z,14Z)/0:0) [Endoplasmic Reticulum Membrane]
4. Eicosatetraenoyl-CoA + LPA(20:3(8Z,11Z,14Z)/0:0) => Coenzyme A + PA(20:3(8Z,11Z,14Z)/20:4(8Z,11Z,14Z,17Z)); catalyst: 1-acyl-sn-glycerol-3-phosphate acyltransferase beta (Agpat2)
5. Water + PA(20:3(8Z,11Z,14Z)/20:4(8Z,11Z,14Z,17Z)) => DG(20:3(8Z,11Z,14Z)/20:4(8Z,11Z,14Z,17Z)/0:0) + Phosphate; catalyst: Phosphatidate phosphatase LPIN1 (Lpin1)
6. DG(20:3(8Z,11Z,14Z)/20:4(8Z,11Z,14Z,17Z)/0:0) + Docosadienoyl-CoA => Coenzyme A + TG(20:3(8Z,11Z,14Z)/20:4(8Z,11Z,14Z,17Z)/22:2(13Z,16Z)); catalyst: Diacylglycerol O-acyltransferase 1 (Dgat1)

## Linked pathways
Glycolysis via Dihydroxyacetone phosphate

## Proteins
Diacylglycerol O-acyltransferase 1 (Dgat1, Q9Z2A7); Glycerol-3-phosphate acyltransferase 1, mitochondrial (Gpam, Q61586); Phosphatidate phosphatase LPIN1 (Lpin1, Q91ZP3); 1-acyl-sn-glycerol-3-phosphate acyltransferase beta (Agpat2, Q8K3K7); Glycerol-3-phosphate dehydrogenase [NAD(+)], cytoplasmic (Gpd1, P13707)

## Metabolites
Coenzyme A; DG(20:3(8Z,11Z,14Z)/20:4(8Z,11Z,14Z,17Z)/0:0); Dihomo-gamma-Linolenoyl-CoA; Dihydroxyacetone phosphate; Docosadienoyl-CoA; Eicosatetraenoyl-CoA; Glycerol 3-phosphate; Hydrogen Ion; LPA(20:3(8Z,11Z,14Z)/0:0); NAD; NADH; PA(20:3(8Z,11Z,14Z)/20:4(8Z,11Z,14Z,17Z)); Phosphate; TG(20:3(8Z,11Z,14Z)/20:4(8Z,11Z,14Z,17Z)/22:2(13Z,16Z)); Water

## Description
A triglyceride (TG, triacylglycerol, TAG, or triacylglyceride) is an ester derived from glycerol and three fatty acids. Triglycerides are the main constituents of body fat in humans and other animals, as well as vegetable fat. They are also present in the blood to enable the bidirectional transference of adipose fat and blood glucose from the liver, and are a major component of human skin oils (Wikipedia). De novo biosynthesis of triglycerides is also known as the phosphatidic acid pathway, and it is mainly associated with the liver and adipose tissue. All membrane-localized enzymes are coloured dark green in the image. First, dihydroxyacetone phosphate (or glycerone phosphate) from glycolysis is used by the cytosolic enzyme glycerol-3-phosphate dehydrogenase [NAD(+)] to synthesize sn-glycerol 3-phosphate. Second, the mitochondrial outer membrane enzyme glycerol-3-phosphate acyltransferase esterifies an acyl-group to the sn-1 position of sn-glycerol 3-phosphate to form 1-acyl-sn-glycerol 3-phosphate (lysophosphatidic acid or LPA). The next three steps are localized to the endoplasmic reticulum membrane. The enzyme 1-acyl-sn-glycerol-3-phosphate acyltransferase converts LPA into phosphatidic acid (1,2-diacyl-sn-glycerol 3-phosphate) by esterifying an acyl-group to the sn-2 position of the glycerol backbone. Next, magnesium-dependent phosphatidate phosphatase catalyzes the conversion of phosphatidic acid into diacylglycerol. Last, the enzyme diacylglycerol O-acyltransferase synthesizes triacylglycerol from diacylglycerol and a fatty acyl-CoA.

## References
PMID 8944226

Pathway: De Novo Triacylglycerol Biosynthesis TG(20:3(8Z,11Z,14Z)/20:4(8Z,11Z,14Z,17Z)/22:2(13Z,16Z)) (SMP0067978, PW068988)